Arginine biosynthesis - Brucella abortus 63 75
KEGG pathway babt00220
Organism: Brucella abortus 63 75 (Prokaryotes > Bacteria > Alphaproteobacteria > Brucella)
Derived from the reference map by orthology, which does not show that the pathway is active here.
Class: Metabolism > Amino acid metabolism

## Ornithine biosynthesis, glutamate => ornithine (module M00028, complete in this genome)
1) L-Glutamate => N-Acetyl-L-glutamate. Acetyl-CoA + L-Glutamate <=> CoA + N-Acetyl-L-glutamate (R00259, EC 2.3.1.1). Catalysed by glutamate N-acetyltransferase / amino-acid N-acetyltransferase: argJ (DK49_1639).
2) N-Acetyl-L-glutamate => N-Acetyl-L-glutamate 5-phosphate. ATP + N-Acetyl-L-glutamate <=> ADP + N-Acetyl-L-glutamate 5-phosphate (R02649, EC 2.7.2.8). Catalysed by acetylglutamate kinase: argB (DK49_3027).
3) N-Acetyl-L-glutamate 5-phosphate => N-Acetyl-L-glutamate 5-semialdehyde. N-Acetyl-L-glutamate 5-semialdehyde + Orthophosphate + NADP+ <=> N-Acetyl-L-glutamate 5-phosphate + NADPH + H+ (R03443, EC 1.2.1.38). Catalysed by N-acetyl-gamma-glutamyl-phosphate reductase: argC (DK49_562).
4) N-Acetyl-L-glutamate 5-semialdehyde => N-Acetylornithine. N-Acetylornithine + 2-Oxoglutarate <=> N-Acetyl-L-glutamate 5-semialdehyde + L-Glutamate (R02283, EC 2.6.1.11). Catalysed by acetylornithine/N-succinyldiaminopimelate aminotransferase: argD (DK49_113).
5) N-Acetylornithine <=> L-Ornithine. N-Acetylornithine + L-Glutamate <=> L-Ornithine + N-Acetyl-L-glutamate (R02282, EC 2.3.1.35). Catalysed by glutamate N-acetyltransferase / amino-acid N-acetyltransferase: argJ.

## Arginine biosynthesis, ornithine => arginine (module M00844, complete in this genome)
1) Carbamoyl phosphate + L-Ornithine => L-Citrulline. Carbamoyl phosphate + L-Ornithine <=> Orthophosphate + L-Citrulline (R01398, EC 2.1.3.3). Catalysed by ornithine carbamoyltransferase: argF (DK49_114).
2) L-Citrulline + L-Aspartate => N-(L-Arginino)succinate. ATP + L-Citrulline + L-Aspartate <=> AMP + Diphosphate + N-(L-Arginino)succinate (R01954, EC 6.3.4.5). Catalysed by argininosuccinate synthase: argG (DK49_1942).
3) N-(L-Arginino)succinate => L-Arginine + Fumarate. N-(L-Arginino)succinate <=> Fumarate + L-Arginine (R01086, EC 4.3.2.1). Catalysed by argininosuccinate lyase: argH (DK49_1674).

## Ornithine-ammonia cycle (module M00978, partly present)
1) Ammonia => L-Glutamine. ATP + L-Glutamate + Ammonia <=> ADP + Orthophosphate + L-Glutamine (R00253, EC 6.3.1.2). Catalysed by glutamine synthetase: DK49_2751, DK49_2782, glnA (DK49_766).
2) L-Glutamine => Carbamoyl phosphate. 2 ATP + L-Glutamine + HCO3- + H2O <=> 2 ADP + Orthophosphate + L-Glutamate + Carbamoyl phosphate (R00575, EC 6.3.5.5). Catalysed by carbamoyl-phosphate synthase large subunit: carB (DK49_1226); carbamoyl-phosphate synthase small subunit: carA (DK49_1222).
3) Carbamoyl phosphate => L-Citrulline. Reaction R01398 (argF), as in step 1 of module M00844.
4) L-Citrulline => N-(L-Arginino)succinate. Reaction R01954 (argG), as in step 2 of module M00844.
5) N-(L-Arginino)succinate => L-Arginine. Reaction R01086 (argH), as in step 3 of module M00844.
6) L-Arginine => CO2 + Ammonia. Reaction R13308. No gene is listed for this step.

## Further reactions
L-Arginine => L-Ornithine + Urea. L-Arginine + H2O <=> L-Ornithine + Urea (R00551, EC 3.5.3.1). Catalysed by arginase: rocF (DK49_2904).
L-Glutamate <=> Ammonia. L-Glutamate + NAD+ + H2O <=> 2-Oxoglutarate + Ammonia + NADH + H+ (R00243, EC 1.4.1.2). Catalysed by glutamate dehydrogenase: DK49_1524.
L-Glutamate <=> Ammonia. L-Glutamate + NADP+ + H2O <=> 2-Oxoglutarate + Ammonia + NADPH + H+ (R00248, EC 1.4.1.4). Catalysed by glutamate dehydrogenase (NADP+): gdhA (DK49_6).
L-Glutamine => Ammonia. L-Glutamine + H2O <=> L-Glutamate + Ammonia (R00256, EC 3.5.1.2, 6.3.5.5). Catalysed by glutaminase: glsA (DK49_2424); carbamoyl-phosphate synthase large subunit: carB; carbamoyl-phosphate synthase small subunit: carA; phosphoribosylformylglycinamidine synthase subunit PurQ / glutaminase: purQ (DK49_612).
Urea => Ammonia + HCO3-. Urea + 2 H2O <=> HCO3- + 2 Ammonia (R13420, EC 3.5.1.5). Catalysed by urease subunit alpha: ureC (DK49_1105), ureC (DK49_83); urease subunit beta: ureB (DK49_1104), ureB1 (DK49_82); urease subunit gamma: ureA (DK49_1103), ureA1 (DK49_80).
2-Oxoglutarate => L-Glutamate. L-Aspartate + 2-Oxoglutarate <=> Oxaloacetate + L-Glutamate (R00355, EC 2.6.1.1). Catalysed by aspartate aminotransferase: DK49_1231.

## Modules complete in this genome
Ornithine biosynthesis, glutamate => ornithine (M00028)
Arginine biosynthesis, ornithine => arginine (M00844)
